One subsystem of Path2Models BMID000000140987, a genome-scale metabolic model of Staphylococcus aureus subsp. aureus VC40: 16 reactions and 13 genes.
The model assigns no subsystems; reactions are grouped by the KEGG pathway of their KEGG reaction, so a group may be only a fragment of its pathway. Arrows are two-way because the pipeline did not curate directions.

1. L-Glutamate:ammonia ligase (ADP-forming), EC 6.3.1.2
   H(+) + L-glutamine zwitterion + ADP + phosphate <=> NH4(+) + ATP + L-glutamate  (intracellular)
   Genes: SAVC_05740

2. L-Glutamate:NADP+ oxidoreductase (transaminating), EC 1.4.1.13
   H(+) + 2-oxoglutarate + L-glutamine zwitterion + NADPH <=> NADP(+) + 2 L-glutamate  (intracellular)
   Genes: SAVC_01945 or SAVC_01950 or SAVC_03965

3. L-glutamate:NAD+ oxidoreductase (transaminating), EC 1.4.1.14
   H(+) + NADH(2-) + 2-oxoglutarate + L-glutamine zwitterion <=> NAD(+) + 2 L-glutamate  (intracellular)
   Genes: SAVC_01945 or SAVC_01950 or SAVC_03965

4. L-glutamate:NAD+ oxidoreductase (deaminating), EC 1.4.1.2, 1.4.1.3, 1.4.1.4
   H2O + NAD(+) + L-glutamate <=> H(+) + NADH(2-) + NH4(+) + 2-oxoglutarate  (intracellular)
   Genes: SAVC_03965 or SAVC_01945 or SAVC_01950

5. L-Glutamate:NADP+ oxidoreductase (deaminating), EC 1.4.1.13, 1.4.1.2, 1.4.1.3, 1.4.1.4
   H2O + NADP(+) + L-glutamate <=> H(+) + NH4(+) + 2-oxoglutarate + NADPH  (intracellular)
   Genes: SAVC_01945 or SAVC_01950 or SAVC_03965

6. NIRBD-RXN.c, EC 1.6.6.-, 1.7.1.4
   5 H(+) + 3 NADH(2-) + nitrite <=> NH4(+) + 2 H2O + 3 NAD(+)  (intracellular)
   Genes: SAVC_10865 or SAVC_10870

7. nitrite:NAD+ oxidoreductase, EC 1.17.3.2, 1.7.1.1, 1.7.1.2
   H(+) + NADH(2-) + nitrate <=> nitrite + H2O + NAD(+)  (intracellular)
   Genes: SAVC_10840 or SAVC_10845 or SAVC_10850 or SAVC_10855

8. nitrite:acceptor oxidoreductase, EC 1.7.99.4
   nitrite + H2O + an oxidized electron acceptor <=> nitrate + AH2  (intracellular)
   Genes: SAVC_10840 or SAVC_10845 or SAVC_10850 or SAVC_10855

9. nitrite:ferredoxin oxidoreductase, EC 1.7.7.2
   nitrite + 2 oxidized ferredoxin + H2O <=> 2 reduced ferredoxin + nitrate  (intracellular)
   Genes: SAVC_10840 or SAVC_10845 or SAVC_10850 or SAVC_10855

10. Ammonia:ferredoxin oxidoreductase, EC 1.7.7.1
   7 H(+) + nitrite + 6 reduced ferredoxin <=> NH4(+) + 6 oxidized ferredoxin + 2 H2O  (intracellular)
   Genes: SAVC_10865 or SAVC_10870

11. Nitrite reductase (NAD(P)H), EC 1.7.1.4
   5 H(+) + nitrite + 3 NADPH <=> NH4(+) + 2 H2O + 3 NADP(+)  (intracellular)
   Genes: SAVC_10865 or SAVC_10870

12. nitrite:NADP+ oxidoreductase, EC 1.7.1.1, 1.7.1.2, 1.7.1.3
   H(+) + nitrate + NADPH <=> nitrite + H2O + NADP(+)  (intracellular)
   Genes: SAVC_10840 or SAVC_10845 or SAVC_10850 or SAVC_10855

13. ethylnitronate:oxygen 2-oxidoreductase (nitrite-forming), EC 1.13.12.16
   H(+) + nitrite + H2O + flavin mononucleotide + acetaldehyde <=> FMNH2 + nitroethane + dioxygen  (intracellular)
   Genes: SAVC_03780

14. ammonia:ferricytochrome-c oxidoreductase, EC 1.7.2.2
   6 H(+) + nitrite + 6 ferrocytochrome c <=> NH4(+) + 2 H2O + 6 ferricytochrome c  (intracellular)
   Genes: SAVC_10865 or SAVC_10870

15. Carbon-dioxide:ammonia ligase (ADP-forming,carbamate-phosphorylating), EC 6.3.4.16
   3 H(+) + carbamoyl phosphate(2-) + 2 ADP + phosphate <=> CO(2) + NH4(+) + H2O + 2 ATP  (intracellular)
   Genes: SAVC_05000 or SAVC_12040

16. ATP:carbamate phosphotransferase, EC 2.7.2.2, 6.3.4.16
   ATP + carbamate <=> carbamoyl phosphate(2-) + ADP  (intracellular)
   Genes: SAVC_05000 or SAVC_12040

Subsystem: Nitrogen metabolism